A KEGG organism pathway
Organism: Vreelandella piezotolerans (Prokaryotes > Bacteria > other Gammaproteobacteria > Vreelandella)
Projected from a reference pathway through KEGG orthologs, so not all of it need apply to this organism.

Reaction sequence 1
1) alpha-D-Glucose => alpha-D-Glucose 6-phosphate. ATP + alpha-D-Glucose <=> ADP + alpha-D-Glucose 6-phosphate (R01786, EC 2.7.1.2). Catalysed by glucokinase: glk (GYM47_06985).
2) alpha-D-Glucose 6-phosphate <=> D-Fructose 6-phosphate (R13199, EC 5.3.1.9). Catalysed by glucose-6-phosphate isomerase: pgi (GYM47_06815), pgi (GYM47_11100).
3) D-Fructose 6-phosphate => D-Fructose 1,6-bisphosphate. ATP + D-Fructose 6-phosphate <=> ADP + D-Fructose 1,6-bisphosphate (R00756, EC 2.7.1.11). Catalysed by ATP-dependent phosphofructokinase / diphosphate-dependent phosphofructokinase: GYM47_09245.
4) D-Fructose 1,6-bisphosphate <=> Glycerone phosphate + D-Glyceraldehyde 3-phosphate (R01068, EC 4.1.2.13). Catalysed by fructose-bisphosphate aldolase, class II: GYM47_00275.
5) Glycerone phosphate <=> D-Glyceraldehyde 3-phosphate. D-Glyceraldehyde 3-phosphate <=> Glycerone phosphate (R01015, EC 5.3.1.1). Catalysed by triosephosphate isomerase (TIM): GYM47_01735.
6) D-Glyceraldehyde 3-phosphate <=> 3-Phospho-D-glyceroyl phosphate. D-Glyceraldehyde 3-phosphate + Orthophosphate + NAD+ <=> 3-Phospho-D-glyceroyl phosphate + NADH + H+ (R01061, EC 1.2.1.12). Catalysed by glyceraldehyde 3-phosphate dehydrogenase (phosphorylating): gap (GYM47_06850), GYM47_07430.
7) 3-Phospho-D-glyceroyl phosphate <=> 3-Phospho-D-glycerate. ATP + 3-Phospho-D-glycerate <=> ADP + 3-Phospho-D-glyceroyl phosphate (R01512, EC 2.7.2.3). Catalysed by phosphoglycerate kinase: pgk (GYM47_00280).
8) 3-Phospho-D-glycerate <=> 2-Phospho-D-glycerate. 2-Phospho-D-glycerate <=> 3-Phospho-D-glycerate (R01518, EC 5.4.2.11, 5.4.2.12). Catalysed by 2,3-bisphosphoglycerate-independent phosphoglycerate mutase: GYM47_00185; 2,3-bisphosphoglycerate-dependent phosphoglycerate mutase: GYM47_16725.
9) 2-Phospho-D-glycerate <=> Phosphoenolpyruvate. 2-Phospho-D-glycerate <=> Phosphoenolpyruvate + H2O (R00658, EC 4.2.1.11). Catalysed by enolase 1/2/3: eno (GYM47_03635).
10) Phosphoenolpyruvate => Pyruvate. ATP + Pyruvate <=> ADP + Phosphoenolpyruvate (R00200, EC 2.7.1.40). Catalysed by pyruvate kinase: pyk (GYM47_06845), pyk (GYM47_13810).

Reaction sequence 2
1) Acetyl-CoA + Oxaloacetate <=> Citrate. Citrate + CoA <=> Acetyl-CoA + H2O + Oxaloacetate (R00351, EC 2.3.3.1, 2.3.3.5). Catalysed by citrate synthase: gltA (GYM47_05095); 2-methylcitrate synthase: prpC (GYM47_06190).
2) Citrate => Isocitrate. Citrate <=> cis-Aconitate + H2O (R01325, EC 4.2.1.3). Catalysed by aconitate hydratase: acnA (GYM47_14850), GYM47_16455; aconitate hydratase 2 / 2-methylisocitrate dehydratase: acnB (GYM47_07890). Then: Isocitrate <=> cis-Aconitate + H2O (R01900, EC 4.2.1.3). Catalysed by aconitate hydratase: acnA, GYM47_16455; aconitate hydratase 2 / 2-methylisocitrate dehydratase: acnB. Alternatively: Citrate <=> Isocitrate (R01324, EC 4.2.1.3). Catalysed by aconitate hydratase: acnA, GYM47_16455; aconitate hydratase 2 / 2-methylisocitrate dehydratase: acnB.
3) Isocitrate => 2-Oxoglutarate. Isocitrate + NADP+ <=> Oxalosuccinate + NADPH + H+ (R01899, EC 1.1.1.42). Catalysed by isocitrate dehydrogenase: GYM47_05320. Then: Oxalosuccinate <=> 2-Oxoglutarate + CO2 (R00268, EC 1.1.1.42). Catalysed by isocitrate dehydrogenase: GYM47_05320. Alternatively: Isocitrate + NADP+ <=> 2-Oxoglutarate + CO2 + NADPH + H+ (R00267, EC 1.1.1.42). Catalysed by isocitrate dehydrogenase: GYM47_05320. Alternatively: Isocitrate + NAD+ <=> 2-Oxoglutarate + CO2 + NADH + H+ (R00709, EC 1.1.1.41). Catalysed by isocitrate dehydrogenase (NAD+): GYM47_13470.
4) 2-Oxoglutarate + Enzyme N6-(lipoyl)lysine => [Dihydrolipoyllysine-residue succinyltransferase] S-succinyldihydrolipoyllysine. 2-Oxoglutarate + Thiamin diphosphate <=> 3-Carboxy-1-hydroxypropyl-ThPP + CO2 (R00621, EC 1.2.4.2). Catalysed by 2-oxoglutarate dehydrogenase E1 component: GYM47_05120. Then: 3-Carboxy-1-hydroxypropyl-ThPP + Enzyme N6-(lipoyl)lysine <=> [Dihydrolipoyllysine-residue succinyltransferase] S-succinyldihydrolipoyllysine + Thiamin diphosphate (R03316, EC 1.2.4.2). Catalysed by 2-oxoglutarate dehydrogenase E1 component: GYM47_05120. Alternatively: 2-Oxoglutarate + Enzyme N6-(lipoyl)lysine <=> [Dihydrolipoyllysine-residue succinyltransferase] S-succinyldihydrolipoyllysine + CO2 (R01700, EC 1.2.4.2). Catalysed by 2-oxoglutarate dehydrogenase E1 component: GYM47_05120.
5) [Dihydrolipoyllysine-residue succinyltransferase] S-succinyldihydrolipoyllysine => Succinyl-CoA + Enzyme N6-(dihydrolipoyl)lysine. Succinyl-CoA + Enzyme N6-(dihydrolipoyl)lysine <=> CoA + [Dihydrolipoyllysine-residue succinyltransferase] S-succinyldihydrolipoyllysine (R02570, EC 2.3.1.61). Catalysed by 2-oxoglutarate dehydrogenase E2 component (dihydrolipoamide succinyltransferase): odhB (GYM47_05125).
6) Enzyme N6-(dihydrolipoyl)lysine => Enzyme N6-(lipoyl)lysine. Enzyme N6-(dihydrolipoyl)lysine + NAD+ <=> Enzyme N6-(lipoyl)lysine + NADH + H+ (R07618, EC 1.8.1.4). Catalysed by dihydrolipoyl dehydrogenase: lpdA (GYM47_05130).
7) Succinyl-CoA <=> Succinate. ATP + Succinate + CoA <=> ADP + Orthophosphate + Succinyl-CoA (R00405, EC 6.2.1.5). Catalysed by succinyl-CoA synthetase alpha subunit: sucD (GYM47_05140); succinyl-CoA synthetase beta subunit: sucC (GYM47_05135).
8) Succinate <=> Fumarate. Quinone + Succinate <=> Hydroquinone + Fumarate (R02164, EC 1.3.5.1). Catalysed by succinate dehydrogenase flavoprotein subunit: GYM47_05110; succinate dehydrogenase iron-sulfur subunit: GYM47_05115; succinate dehydrogenase cytochrome b subunit: sdhC (GYM47_05100); succinate dehydrogenase membrane anchor subunit: sdhD (GYM47_05105); succinate dehydrogenase flavoprotein subunit: frdA (GYM47_15745); succinate dehydrogenase iron-sulfur subunit: GYM47_15740; succinate dehydrogenase subunit C: GYM47_15735; succinate dehydrogenase subunit D: GYM47_15730.
9) Fumarate <=> (S)-Malate. (S)-Malate <=> Fumarate + H2O (R01082, EC 4.2.1.2). Catalysed by fumarate hydratase, class I: GYM47_08845; fumarate hydratase, class II: GYM47_07735.
10) (S)-Malate => Oxaloacetate. (S)-Malate + NAD+ <=> Oxaloacetate + NADH + H+ (R00342, EC 1.1.1.37). Catalysed by malate dehydrogenase: GYM47_11565. Alternatively: (S)-Malate + Quinone <=> Oxaloacetate + Hydroquinone (R00361, EC 1.1.5.4). Catalysed by malate dehydrogenase (quinone): mqo (GYM47_12500).

Reaction sequence 3
1) Oxaloacetate + Propanoyl-CoA <=> 2-Methylcitrate. 2-Methylcitrate + CoA <=> Propanoyl-CoA + Oxaloacetate + H2O (R00931, EC 2.3.3.5). Catalysed by 2-methylcitrate synthase: prpC.
2) 2-Methylcitrate => 2-Methyl-trans-aconitate. 2-Methylcitrate <=> 2-Methyl-trans-aconitate + H2O (R11263, EC 4.2.1.117). Catalysed by 2-methylcitrate dehydratase (2-methyl-trans-aconitate forming): acnD (GYM47_06195).
3) 2-Methyl-trans-aconitate <=> (Z)-But-2-ene-1,2,3-tricarboxylate (R11264, EC 5.3.3.-). Catalysed by 2-methylaconitate isomerase: prpF (GYM47_06200).
4) (Z)-But-2-ene-1,2,3-tricarboxylate <=> (2S,3R)-3-Hydroxybutane-1,2,3-tricarboxylate. (2S,3R)-3-Hydroxybutane-1,2,3-tricarboxylate <=> (Z)-But-2-ene-1,2,3-tricarboxylate + H2O (R04425, EC 4.2.1.99). Catalysed by aconitate hydratase 2 / 2-methylisocitrate dehydratase: acnB; aconitate hydratase A / 2-methylisocitrate dehydratase: acnA.
5) (2S,3R)-3-Hydroxybutane-1,2,3-tricarboxylate <=> Succinate. (2S,3R)-3-Hydroxybutane-1,2,3-tricarboxylate <=> Pyruvate + Succinate (R00409, EC 4.1.3.30). Catalysed by isocitrate/methylisocitrate lyase: GYM47_05280; methylisocitrate lyase: prpB (GYM47_06185).
6) Succinate <=> Fumarate. Reaction R02164 (GYM47_05110, GYM47_05115, sdhC, sdhD, frdA, GYM47_15740, GYM47_15735, GYM47_15730), as in step 8 of reaction sequence 2.
7) Fumarate <=> (S)-Malate. Reaction R01082 (GYM47_08845, GYM47_07735), as in step 9 of reaction sequence 2.
8) (S)-Malate => Oxaloacetate. Reaction R00342 (GYM47_11565), as in step 10 of reaction sequence 2. Alternatively: Reaction R00361 (mqo), as in step 10 of reaction sequence 2.

Reaction sequence 4
1) D-Fructose 6-phosphate + D-Glyceraldehyde 3-phosphate <=> D-Erythrose 4-phosphate + D-Xylulose 5-phosphate (R01067, EC 2.2.1.1). Catalysed by transketolase: tkt (GYM47_00300).
2) D-Erythrose 4-phosphate + D-Fructose 6-phosphate <=> Sedoheptulose 7-phosphate + D-Glyceraldehyde 3-phosphate. Sedoheptulose 7-phosphate + D-Glyceraldehyde 3-phosphate <=> D-Erythrose 4-phosphate + D-Fructose 6-phosphate (R08575, EC 2.2.1.2). Catalysed by transaldolase: tal (GYM47_06390).
3) Sedoheptulose 7-phosphate + D-Glyceraldehyde 3-phosphate <=> D-Ribose 5-phosphate + D-Xylulose 5-phosphate (R01641, EC 2.2.1.1). Catalysed by transketolase: tkt.
4) D-Xylulose 5-phosphate <=> D-Ribulose 5-phosphate. D-Ribulose 5-phosphate <=> D-Xylulose 5-phosphate (R01529, EC 5.1.3.1). Catalysed by ribulose-phosphate 3-epimerase: rpe (GYM47_06085).
5) D-Ribulose 5-phosphate <=> D-Ribose 5-phosphate. D-Ribose 5-phosphate <=> D-Ribulose 5-phosphate (R01056, EC 5.3.1.6). Catalysed by ribose 5-phosphate isomerase A: rpiA (GYM47_00130).

Reaction sequence 5
1) Acetyl-CoA + Oxaloacetate <=> Citrate. Reaction R00351 (gltA, prpC), as in step 1 of reaction sequence 2.
2) Citrate => cis-Aconitate. Reaction R01325 (acnA, GYM47_16455, acnB), as in step 2 of reaction sequence 2.
3) cis-Aconitate => Isocitrate. Reaction R01900 (acnA, GYM47_16455, acnB), as in step 2 of reaction sequence 2.
4) Isocitrate => Glyoxylate. Isocitrate <=> Succinate + Glyoxylate (R00479, EC 4.1.3.1). Catalysed by isocitrate/methylisocitrate lyase: GYM47_05280.
5) Acetyl-CoA + Glyoxylate <=> (S)-Malate. (S)-Malate + CoA <=> Acetyl-CoA + H2O + Glyoxylate (R00472, EC 2.3.3.9). Catalysed by malate synthase: GYM47_16955.
6) (S)-Malate <=> Oxaloacetate. Reaction R00342 (GYM47_11565), as in step 10 of reaction sequence 2.

Reaction sequence 6
1) beta-D-Glucose 6-phosphate => D-Glucono-1,5-lactone 6-phosphate. beta-D-Glucose 6-phosphate + NADP+ <=> D-Glucono-1,5-lactone 6-phosphate + NADPH + H+ (R02736, EC 1.1.1.363, 1.1.1.49). Catalysed by glucose-6-phosphate 1-dehydrogenase: zwf (GYM47_06955).
2) D-Glucono-1,5-lactone 6-phosphate => 6-Phospho-D-gluconate. D-Glucono-1,5-lactone 6-phosphate + H2O <=> 6-Phospho-D-gluconate (R02035, EC 3.1.1.31). Catalysed by 6-phosphogluconolactonase: pgl (GYM47_06960).
3) 6-Phospho-D-gluconate => 2-Dehydro-3-deoxy-6-phospho-D-gluconate. 6-Phospho-D-gluconate <=> 2-Dehydro-3-deoxy-6-phospho-D-gluconate + H2O (R02036, EC 4.2.1.12). Catalysed by phosphogluconate dehydratase: GYM47_06990.
4) 2-Dehydro-3-deoxy-6-phospho-D-gluconate <=> D-Glyceraldehyde 3-phosphate + Pyruvate (R05605, EC 4.1.2.14). Catalysed by 2-dehydro-3-deoxyphosphogluconate aldolase / (4S)-4-hydroxy-2-oxoglutarate aldolase: GYM47_06965.

Reaction sequence 7
1) Glycine + Lipoylprotein <=> [Protein]-S8-aminomethyldihydrolipoyllysine + CO2 (R03425, EC 1.4.4.2). Catalysed by glycine cleavage system P protein (glycine dehydrogenase): gcvP (GYM47_09010).
2) [Protein]-S8-aminomethyldihydrolipoyllysine + Tetrahydrofolate <=> Dihydrolipoylprotein + 5,10-Methylenetetrahydrofolate + Ammonia (R04125, EC 2.1.2.10). Catalysed by glycine cleavage system T protein (aminomethyltransferase): gcvT (GYM47_08995).
3) Dihydrolipoylprotein => Lipoylprotein. Dihydrolipoylprotein + NAD+ <=> Lipoylprotein + NADH + H+ (R03815, EC 1.8.1.4). Catalysed by dihydrolipoyl dehydrogenase: lpdA.
4) From the substrate of step 2: Glycine + Tetrahydrofolate => Ammonia + 5,10-Methylenetetrahydrofolate. Glycine + Tetrahydrofolate + NAD+ <=> 5,10-Methylenetetrahydrofolate + Ammonia + CO2 + NADH + H+ (R01221, EC 1.4.1.27). Catalysed by glycine cleavage system P protein (glycine dehydrogenase): gcvP; dihydrolipoyl dehydrogenase: lpdA; glycine cleavage system T protein (aminomethyltransferase): gcvT; glycine cleavage system H protein: gcvH (GYM47_09005).

Reaction sequence 8
1) 3-Phospho-D-glycerate => 3-Phosphonooxypyruvate. 3-Phospho-D-glycerate + NAD+ <=> 3-Phosphonooxypyruvate + NADH + H+ (R01513, EC 1.1.1.95). Catalysed by D-3-phosphoglycerate dehydrogenase / 2-oxoglutarate reductase: GYM47_16415, serA (GYM47_16640).
2) 3-Phosphonooxypyruvate => O-Phospho-L-serine. O-Phospho-L-serine + 2-Oxoglutarate <=> 3-Phosphonooxypyruvate + L-Glutamate (R04173, EC 2.6.1.52). Catalysed by phosphoserine aminotransferase: serC (GYM47_09120).
3) O-Phospho-L-serine => L-Serine. O-Phospho-L-serine + H2O <=> L-Serine + Orthophosphate (R00582, EC 3.1.3.3). Catalysed by phosphoserine phosphatase: serB (GYM47_11085).

Reaction sequence 9
1) Acetyl-CoA <=> Acetyl phosphate. Acetyl-CoA + Orthophosphate <=> CoA + Acetyl phosphate (R00230, EC 2.3.1.8). Catalysed by phosphate acetyltransferase: pta (GYM47_04515).
2) Acetyl phosphate <=> Acetate. ATP + Acetate <=> ADP + Acetyl phosphate (R00315, EC 2.7.2.1). Catalysed by acetate kinase: GYM47_04520.

Reaction sequence 10 (genes listed for only part of it)
1) CO2 + D-Ribulose 1,5-bisphosphate => 3-Phospho-D-glycerate. Reaction R00024. No gene is listed for this step.
2) 3-Phospho-D-glycerate <=> 3-Phospho-D-glyceroyl phosphate. Reaction R01512 (pgk), as in step 7 of reaction sequence 1.
3) 3-Phospho-D-glyceroyl phosphate <=> D-Glyceraldehyde 3-phosphate. Reaction R01061 (gap, GYM47_07430), as in step 6 of reaction sequence 1.
4) D-Glyceraldehyde 3-phosphate <=> Glycerone phosphate. Reaction R01015 (GYM47_01735), as in step 5 of reaction sequence 1.
5) D-Glyceraldehyde 3-phosphate + Glycerone phosphate <=> D-Fructose 1,6-bisphosphate. Reaction R01068 (GYM47_00275), as in step 4 of reaction sequence 1.
6) D-Fructose 1,6-bisphosphate => D-Fructose 6-phosphate. Reaction R00762. No gene is listed for this step.
7) D-Fructose 6-phosphate + D-Glyceraldehyde 3-phosphate <=> D-Erythrose 4-phosphate + D-Xylulose 5-phosphate. Reaction R01067 (tkt), as in step 1 of reaction sequence 4.
8) D-Erythrose 4-phosphate + Glycerone phosphate => Sedoheptulose 1,7-bisphosphate. Sedoheptulose 1,7-bisphosphate <=> Glycerone phosphate + D-Erythrose 4-phosphate (R01829, EC 4.1.2.13). Catalysed by fructose-bisphosphate aldolase, class II: GYM47_00275.
9) From the product of step 7: D-Erythrose 4-phosphate + D-Fructose 6-phosphate <=> Sedoheptulose 7-phosphate + D-Glyceraldehyde 3-phosphate. Reaction R08575 (tal), as in step 2 of reaction sequence 4.
10) From the product of step 8: Sedoheptulose 1,7-bisphosphate => Sedoheptulose 7-phosphate. Reaction R01845. No gene is listed for this step.
11) Sedoheptulose 7-phosphate + D-Glyceraldehyde 3-phosphate <=> D-Ribose 5-phosphate + D-Xylulose 5-phosphate. Reaction R01641 (tkt), as in step 3 of reaction sequence 4.
12) D-Ribose 5-phosphate <=> D-Ribulose 5-phosphate. Reaction R01056 (rpiA), as in step 5 of reaction sequence 4.
13) From the product of step 11: D-Xylulose 5-phosphate <=> D-Ribulose 5-phosphate. Reaction R01529 (rpe), as in step 4 of reaction sequence 4.
14) D-Ribulose 5-phosphate => D-Ribulose 1,5-bisphosphate. ATP + D-Ribulose 5-phosphate <=> ADP + D-Ribulose 1,5-bisphosphate (R01523, EC 2.7.1.19). Catalysed by phosphoribulokinase: GYM47_11910.

Reaction sequence 11 (genes listed for only part of it)
1) D-Ribulose 1,5-bisphosphate => 2-Phosphoglycolate + 3-Phospho-D-glycerate. Reaction R03140. No gene is listed for this step.
2) 2-Phosphoglycolate => Glycolate. Reaction R01334. No gene is listed for this step.
3) Glycolate + Oxygen => Glyoxylate + Hydrogen peroxide. Reaction R00475. No gene is listed for this step.
4) Hydrogen peroxide => Oxygen. 2 Hydrogen peroxide <=> Oxygen + 2 H2O (R00009, EC 1.11.1.6). Catalysed by catalase: GYM47_05045.
5) From the product of step 3: Glyoxylate + L-Glutamate => 2-Oxoglutarate + Glycine. Glycine + 2-Oxoglutarate <=> Glyoxylate + L-Glutamate (R00372, EC 2.6.1.44). Catalysed by alanine-glyoxylate transaminase / serine-glyoxylate transaminase / serine-pyruvate transaminase: GYM47_13920.
- Alternative to step 5: Glyoxylate => Glycine. L-Alanine + Glyoxylate <=> Pyruvate + Glycine (R00369, EC 2.6.1.44). Catalysed by alanine-glyoxylate transaminase / serine-glyoxylate transaminase / serine-pyruvate transaminase: GYM47_13920.
6) Glycine => L-Serine. 5,10-Methylenetetrahydrofolate + Glycine + H2O <=> Tetrahydrofolate + L-Serine (R00945, EC 2.1.2.1). Catalysed by glycine hydroxymethyltransferase: GYM47_05730, GYM47_11755.
7) L-Serine + Glyoxylate <=> Hydroxypyruvate + Glycine (R00588, EC 2.6.1.45). Catalysed by alanine-glyoxylate transaminase / serine-glyoxylate transaminase / serine-pyruvate transaminase: GYM47_13920.
8) Hydroxypyruvate => D-Glycerate. D-Glycerate + NAD+ <=> Hydroxypyruvate + NADH + H+ (R01388, EC 1.1.1.29). Catalysed by glycerate dehydrogenase: GYM47_08815.
9) D-Glycerate => 3-Phospho-D-glycerate. Reaction R01514. No gene is listed for this step.
10) From the product of step 7: Glycine => Ammonia. Reaction R01221 (gcvP, lpdA, gcvT, gcvH), as in step 4 of reaction sequence 7.

Reaction sequence 12 (genes listed for only part of it)
1) Phosphoenolpyruvate => Oxaloacetate. Orthophosphate + Oxaloacetate <=> H2O + Phosphoenolpyruvate + CO2 (R00345, EC 4.1.1.31). Catalysed by phosphoenolpyruvate carboxylase: ppc (GYM47_10125).
2) Oxaloacetate <=> L-Aspartate. Reaction R00355. No gene is listed for this step.
3) L-Aspartate <=> Oxaloacetate. Reaction R00355. No gene is listed for this step.
4) Oxaloacetate => Phosphoenolpyruvate. ATP + Oxaloacetate <=> ADP + Phosphoenolpyruvate + CO2 (R00341, EC 4.1.1.49). Catalysed by phosphoenolpyruvate carboxykinase (ATP): GYM47_11605.

Further reactions
- Acetyl-CoA => Malonyl-CoA. ATP + Acetyl-CoA + HCO3- <=> ADP + Orthophosphate + Malonyl-CoA (R00742, EC 6.4.1.2). Catalysed by acetyl-CoA carboxylase, biotin carboxylase subunit: accC (GYM47_09270); acetyl-CoA carboxylase carboxyl transferase subunit alpha: accA (GYM47_02760); acetyl-CoA carboxylase carboxyl transferase subunit beta: GYM47_07620; acetyl-CoA carboxylase biotin carboxyl carrier protein: GYM47_09265.
- 3-Hydroxypropionyl-CoA => Propenoyl-CoA. 3-Hydroxypropionyl-CoA <=> Propenoyl-CoA + H2O (R03045, EC 4.2.1.17). Catalysed by 3-hydroxyacyl-CoA dehydrogenase / enoyl-CoA hydratase / 3-hydroxybutyryl-CoA epimerase / enoyl-CoA isomerase: fadB (GYM47_06610).
- Crotonoyl-CoA <=> (S)-3-Hydroxybutanoyl-CoA. (S)-3-Hydroxybutanoyl-CoA <=> Crotonoyl-CoA + H2O (R03026, EC 4.2.1.150, 4.2.1.17). Catalysed by short-chain-enoyl-CoA hydratase: GYM47_04785, GYM47_09830, GYM47_13930; 3-hydroxyacyl-CoA dehydrogenase / enoyl-CoA hydratase / 3-hydroxybutyryl-CoA epimerase / enoyl-CoA isomerase: fadB.
- (S)-3-Hydroxybutanoyl-CoA <=> Acetoacetyl-CoA. (S)-3-Hydroxybutanoyl-CoA + NAD+ <=> Acetoacetyl-CoA + NADH + H+ (R01975, EC 1.1.1.35). Catalysed by 3-hydroxyacyl-CoA dehydrogenase / enoyl-CoA hydratase / 3-hydroxybutyryl-CoA epimerase / enoyl-CoA isomerase: fadB; 3-hydroxyacyl-CoA dehydrogenase: GYM47_08340.
- Acetoacetyl-CoA <=> Acetyl-CoA. 2 Acetyl-CoA <=> CoA + Acetoacetyl-CoA (R00238, EC 2.3.1.9). Catalysed by acetyl-CoA C-acetyltransferase: GYM47_01795, GYM47_06465, GYM47_06570.
- Pyruvate => Phosphoenolpyruvate. ATP + Pyruvate + H2O <=> AMP + Phosphoenolpyruvate + Orthophosphate (R00199, EC 2.7.9.2). Catalysed by pyruvate, water dikinase: ppsA (GYM47_07870).
- Acetoacetyl-CoA <=> (R)-3-Hydroxybutanoyl-CoA. (R)-3-Hydroxybutanoyl-CoA + NADP+ <=> Acetoacetyl-CoA + NADPH + H+ (R01977, EC 1.1.1.36). Catalysed by acetoacetyl-CoA reductase: phbB (GYM47_02380).
- beta-D-Glucose 6-phosphate => D-Glucono-1,5-lactone 6-phosphate. beta-D-Glucose 6-phosphate + NAD+ <=> D-Glucono-1,5-lactone 6-phosphate + NADH + H+ (R10907, EC 1.1.1.363). Catalysed by glucose-6-phosphate 1-dehydrogenase: zwf.
- (S)-Malate <=> Pyruvate. (S)-Malate + NAD+ <=> Pyruvate + CO2 + NADH + H+ (R00214, EC 1.1.1.38). Catalysed by malate dehydrogenase (oxaloacetate-decarboxylating): GYM47_14855.
- Acetate => Acetyl-CoA. ATP + Acetate + CoA <=> AMP + Diphosphate + Acetyl-CoA (R00235, EC 6.2.1.1). Catalysed by acetyl-CoA synthetase: GYM47_06475, acs (GYM47_14110).
- 10-Formyltetrahydrofolate => 5,10-Methenyltetrahydrofolate. 5,10-Methenyltetrahydrofolate + H2O <=> 10-Formyltetrahydrofolate + H+ (R01655, EC 3.5.4.9). Catalysed by methylenetetrahydrofolate dehydrogenase (NADP+) / methenyltetrahydrofolate cyclohydrolase: folD (GYM47_08920).
- 5,10-Methenyltetrahydrofolate => 5,10-Methylenetetrahydrofolate. 5,10-Methylenetetrahydrofolate + NADP+ <=> 5,10-Methenyltetrahydrofolate + NADPH (R01220, EC 1.5.1.5). Catalysed by methylenetetrahydrofolate dehydrogenase (NADP+) / methenyltetrahydrofolate cyclohydrolase: folD.
- 5,10-Methylenetetrahydrofolate => 5-Methyltetrahydrofolate. 5-Methyltetrahydrofolate + NAD+ <=> 5,10-Methylenetetrahydrofolate + NADH + H+ (R07168, EC 1.5.1.54). Catalysed by methylenetetrahydrofolate reductase (NADH): metF (GYM47_00320).
- 3-Oxopropanoate => Acetyl-CoA. 3-Oxopropanoate + CoA + NAD+ <=> Acetyl-CoA + CO2 + NADH + H+ (R00705, EC 1.2.1.18, 1.2.1.27). Catalysed by malonate-semialdehyde dehydrogenase (acetylating) / methylmalonate-semialdehyde dehydrogenase: GYM47_12600, GYM47_12930, GYM47_15660.
- 3-Oxopropanoate => Acetyl-CoA. 3-Oxopropanoate + CoA + NADP+ <=> Acetyl-CoA + CO2 + NADPH + H+ (R00706, EC 1.2.1.18). Catalysed by malonate-semialdehyde dehydrogenase (acetylating) / methylmalonate-semialdehyde dehydrogenase: GYM47_12600, GYM47_12930, GYM47_15660.
- (S)-Malate <=> Pyruvate + CO2. (S)-Malate + NADP+ <=> Pyruvate + CO2 + NADPH + H+ (R00216, EC 1.1.1.40). Catalysed by malate dehydrogenase (oxaloacetate-decarboxylating)(NADP+): GYM47_14265.
- L-Serine => O-Acetyl-L-serine. L-Serine + Acetyl-CoA <=> O-Acetyl-L-serine + CoA (R00586, EC 2.3.1.30). Catalysed by serine O-acetyltransferase: cysE (GYM47_03220).
- D-Ribose 5-phosphate <=> 5-Phospho-alpha-D-ribose 1-diphosphate. ATP + D-Ribose 5-phosphate <=> AMP + 5-Phospho-alpha-D-ribose 1-diphosphate (R01049, EC 2.7.6.1). Catalysed by ribose-phosphate pyrophosphokinase: GYM47_05900.
- Pyruvate => Acetyl-CoA. Pyruvate + CoA + NAD+ <=> Acetyl-CoA + CO2 + NADH + H+ (R00209, EC 1.2.1.104). Catalysed by pyruvate dehydrogenase E1 component: aceE (GYM47_14150); dihydrolipoyl dehydrogenase: lpdA; pyruvate dehydrogenase E2 component (dihydrolipoyllysine-residue acetyltransferase): aceF (GYM47_14145).
- Crotonoyl-CoA => Butanoyl-CoA. Butanoyl-CoA + NAD+ <=> Crotonoyl-CoA + NADH + H+ (R01171, EC 1.3.1.44). Catalysed by enoyl-[acyl-carrier protein] reductase / trans-2-enoyl-CoA reductase (NAD+): GYM47_12785.
- (S)-3-Hydroxybutanoyl-CoA <=> Acetoacetyl-CoA. (S)-3-Hydroxybutanoyl-CoA + NADP+ <=> Acetoacetyl-CoA + NADPH + H+ (R01976, EC 1.1.1.157). Catalysed by 3-hydroxybutyryl-CoA dehydrogenase: GYM47_04780, GYM47_08285.
- 2-Oxoglutarate => Succinyl-CoA. 2-Oxoglutarate + CoA + NAD+ <=> Succinyl-CoA + CO2 + NADH + H+ (R08549, EC 1.2.1.105). Catalysed by 2-oxoglutarate dehydrogenase E1 component: GYM47_05120; dihydrolipoyl dehydrogenase: lpdA; 2-oxoglutarate dehydrogenase E2 component (dihydrolipoamide succinyltransferase): odhB.
- alpha-D-Glucose 6-phosphate <=> beta-D-Fructose 6-phosphate (R02740, EC 5.3.1.9). Catalysed by glucose-6-phosphate isomerase: pgi.
- L-Serine => Ammonia + Pyruvate. L-Serine <=> Pyruvate + Ammonia (R00220, EC 4.3.1.17, 4.3.1.19). Catalysed by L-serine dehydratase: GYM47_05760, GYM47_13240; threonine dehydratase: ilvA (GYM47_00135).
- Formate => CO2. Formate + NAD+ <=> H+ + CO2 + NADH (R00519, EC 1.17.1.9). Catalysed by formate dehydrogenase major subunit: fdhF (GYM47_06110), GYM47_15455, fdhF (GYM47_16400); formate dehydrogenase iron-sulfur subunit: GYM47_15450, GYM47_16395; formate dehydrogenase subunit delta: GYM47_16410; formate dehydrogenase subunit gamma: GYM47_15445, GYM47_16390; formate dehydrogenase beta subunit: GYM47_06105.
- D-Gluconic acid => 6-Phospho-D-gluconate. ATP + D-Gluconic acid <=> ADP + 6-Phospho-D-gluconate (R01737, EC 2.7.1.12). Catalysed by gluconokinase: GYM47_04865.
- Formaldehyde => Formate. S-Formylglutathione + H2O <=> Formate + Glutathione (R00527, EC 3.1.2.12). Catalysed by S-formylglutathione hydrolase: fghA (GYM47_13225).
- Formaldehyde => Formate. Formaldehyde + NAD+ + H2O <=> Formate + NADH + H+ (R00604, EC 1.2.1.46). Catalysed by glutathione-independent formaldehyde dehydrogenase: fdhA (GYM47_05715).
- Formaldehyde => Formate. S-(Hydroxymethyl)glutathione + NAD+ <=> S-Formylglutathione + NADH + H+ (R06983, EC 1.1.1.284). Catalysed by S-(hydroxymethyl)glutathione dehydrogenase / alcohol dehydrogenase: GYM47_13230.

The pathway described above: Carbon metabolism - Vreelandella piezotolerans
KEGG pathway hpiz01200
Class: Pathway map

Carbon metabolism is the most basic aspect of life. This map presents an overall view of central carbon metabolism, where the number of carbons is shown for each compound denoted by a circle, excluding a cofactor (CoA, CoM, THF, or THMPT) that is replaced by an asterisk. The map contains carbon utilization pathways of glycolysis (map00010), pentose phosphate pathway (map00030), and citrate cycle (map00020), and six known carbon fixation pathways (map00710 and map00720) as well as some pathways of methane metabolism (map00680). The six carbon fixation pathways are: (1) reductive pentose phosphate cycle (Calvin cycle) in plants and cyanobacteria that perform oxygenic photosynthesis, (2) reductive citrate cycle in photosynthetic green sulfur bacteria and some chemolithoautotrophs, (3) 3-hydroxypropionate bi-cycle in photosynthetic green nonsulfur bacteria, two variants of 4-hydroxybutyrate pathways in Crenarchaeota called (4) hydroxypropionate-hydroxybutyrate cycle and (5) dicarboxylate-hydroxybutyrate cycle, and (6) reductive acetyl-CoA pathway in methanogenic bacteria.

Modules complete in this genome
- Serine biosynthesis, glycerate-3P => serine (M00020)
- Citrate cycle, first carbon oxidation, oxaloacetate => 2-oxoglutarate (M00010)
- Citrate cycle, second carbon oxidation, 2-oxoglutarate => oxaloacetate (M00011)
- Glyoxylate cycle (M00012)
- Glycolysis, core module involving three-carbon compounds (M00002)
- PRPP biosynthesis, ribose-5P => PRPP (M00005)
- Glycolysis (Embden-Meyerhof pathway), glucose => pyruvate (M00001)
- Pentose phosphate pathway, non-oxidative phase, fructose-6P => ribose-5P (M00007)
- Entner-Doudoroff pathway, glucose-6P => glyceraldehyde-3P + pyruvate (M00008)
- Citrate cycle (TCA cycle, Krebs cycle) (M00009)
- Glycine cleavage system (M00621)
- Phosphate acetyltransferase-acetate kinase pathway, acetyl-CoA => acetate (M00579)
- CAM (Crassulacean acid metabolism), dark (M00168)
- Pyruvate oxidation, pyruvate => acetyl-CoA (M00307)
- Methylcitrate cycle (M00982)
